DNA replication - Candidate division SR1 bacterium Aalborg_AAW-1
KEGG pathway srg03030
Organism: Candidate division SR1 bacterium Aalborg_AAW-1 (Prokaryotes > Bacteria > Bacteria incertae sedis > unclassified Absconditabacteria)
Projected from a reference pathway through KEGG orthologs, so not all of it need apply to this organism.
Only part of this genome's gene assignments is listed here.
Class: Genetic Information Processing > Replication and repair

A complex network of interacting proteins and enzymes is required for DNA replication. Generally, DNA replication follows a multistep enzymatic pathway. At the DNA replication fork, a DNA helicase (DnaB or MCM complex) precedes the DNA synthetic machinery and unwinds the duplex parental DNA in cooperation with the SSB or RPA. On the leading strand, replication occurs continuously in a 5 to 3 direction, whereas on the lagging strand, DNA replication occurs discontinuously by synthesis and joining of short Okazaki fragments. In prokaryotes, the leading strand replication apparatus consists of a DNA polymerase (pol III core), a sliding clamp (beta), and a clamp loader (gamma delta complex). The DNA primase (DnaG) is needed to form RNA primers. Normally, during replication of the lagging-strand DNA template, an RNA primer is removed either by an RNase H or by the 5 to 3 exonuclease activity of DNA pol I, and the DNA ligase joins the Okazaki fragments. In eukaryotes, three DNA polymerases (alpha, delta, and epsilon) have been identified. DNA primase forms a permanent complex with DNA polymerase alpha. PCNA and RFC function as a clamp and a clamp loader. FEN 1 and RNase H1 remove the RNA from the Okazaki fragments and DNA ligase I joins the DNA.

## Genes
ligA (XF24_00189): DNA ligase (NAD+) [K01972; EC 6.5.1.2]
dnaC (XF24_00110): replicative DNA helicase [K02314; EC 5.6.2.3]
dnaE_1 (XF24_00019): DNA polymerase III subunit alpha [K02337; EC 2.7.7.7]
dnaN (XF24_00052): DNA polymerase III subunit beta [K02338; EC 2.7.7.7]
XF24_00312: DNA polymerase III subunit delta [K02340; EC 2.7.7.7]
dnaX (XF24_00859): DNA polymerase III subunit gamma/tau [K02343; EC 2.7.7.7]
ssb (XF24_00286): single-strand DNA-binding protein [K03111]
rnhA (XF24_00473): ribonuclease HI [K03469; EC 3.1.26.4]
rnhB (XF24_00094): ribonuclease HII [K03470; EC 3.1.26.4]
